modelSCE_COL (edkerk/pcSecYeastSpecies): Reactions with no subsystem (part 34 of 122)
Organism: Saccharomyces cerevisiae S288C
21256 reactions and 874 genes.

reaction | equation | compartment | EC | gene rule | PMID
YJL062W_GPI_C26 saturated acyl chain is transferred to the sn-2 position_Gup1p | hexacosanoyl-CoA + YJL062W_GPI_G3 -> H+ + CoA + YJL062W_GPI_G4 | endoplasmic reticulum | - | - | -
YJL062W_degradation_misfolding_c | YJL062W_misfolding -> YJL062W_subunit | cytoplasm | - | - | -
r_YJL062W_subunit_degradation | 1037 H2O + 1037 ATP + YJL062W_subunit -> 1037 H+ + 1037 phosphate + 23 L-glutamate + 22 L-methionine + 45 L-alanine + 40 L-glutamine + 1037 ADP + 43 L-aspartate + 36 L-glycine + 17 L-arginine + 45 L-asparagine + 63 L-serine + 9 L-cysteine + 22 L-histidine + 67 L-isoleucine + 32 L-proline + 45 L-threonine + 24 L-tryptophan + 25 L-tyrosine + 98 L-leucine + 29 L-lysine + 62 L-phenylalanine + 52 L-valine | cytoplasm | - | - | -
YJL062W GPI G6 M8 GLNG Golgi N linked glycosylation I sec Och1p complex | 4 GDP-alpha-D-mannose + YJL062W_GPI_G6_M8 -> 4 GDP + YJL062W_GPI_G6_M8_GNG_G1 | Golgi | - | - | -
YJL062W GPI G6 M8 GLNG Golgi N linked glycosylation II sec MPOLI complex | 36 GDP-alpha-D-mannose + YJL062W_GPI_G6_M8_GNG_G1 -> 36 GDP + YJL062W_GPI_G6_M8_GNG_G2 | Golgi | - | - | -
YJL062W GPI G6 M8 GLNG Golgi N linked glycosylation III sec MPoLII complex | 120 GDP-alpha-D-mannose + YJL062W_GPI_G6_M8_GNG_G2 -> 120 GDP + YJL062W_GPI_G6_M8_GNG_G3 | Golgi | - | - | -
YJL062W GPI G6 M8 GLNG Golgi N linked glycosylation II sec Mnn1p Mnn2p Mnn5p complex | 4 GDP-alpha-D-mannose + YJL062W_GPI_G6_M8_GNG_G3 -> 4 GDP + YJL062W_GPI_G6_M8_GNG_G4 | Golgi | - | - | -
YJL062W_GPI_G6_M8_GNG_G4 Mature | YJL062W_GPI_G6_M8_GNG_G4 -> YJL062W_GPI_G6_M8_GNG_G4_mature | Golgi | - | - | -
YJL071W folding into m | YJL071W_peptide -> YJL071W_folding | mitochondrion | - | - | -
YJL071W Misfolding | YJL071W_folding -> YJL071W_misfolding | mitochondrion | - | - | -
YJL071W Misfolding | YJL071W_misfolding -> YJL071W_subunit | mitochondrion | - | - | -
YJL091C_GPI_the luminal part of the protein is attached to a GPI anchor via a phosphoethanolaminethe luminal part of the protein is attached to a GPI anchor via a phosphoethanolamine_GPIR_complex | 6-O-2-O-((2-aminoethyl)phosphoryl)-alpha-D-mannosyl-(1-2)-{alpha-D-mannosyl-2-O-((2-aminoethyl)phosphoryl)-(1-2)-alpha-D-mannosyl-(1-6)-2-O-((2-aminoethyl)phosphoryl)-alpha-D-mannosyl-(1-4)-alpha-D-glucosaminyl}-O-acyl-1-phosphatidyl-1D-myo-inositol + YJL091C -> H2O + YJL091C_GPI_G1 | endoplasmic reticulum | - | - | -
YJL091C_GPI_removal of the unsaturated acyl chain at the sn-2 position of diacylglycerol to form lyso-GPI_Per1p | H2O + YJL091C_GPI_G2 -> oleate + YJL091C_GPI_G3 | endoplasmic reticulum | - | - | -
YJL091C_GPI_C26 saturated acyl chain is transferred to the sn-2 position_Gup1p | hexacosanoyl-CoA + YJL091C_GPI_G3 -> H+ + CoA + YJL091C_GPI_G4 | endoplasmic reticulum | - | - | -
YJL091C GPI G6 ERAD sec Dsk2p Rad23p Uba1p complex | YJL091C_GPI_G6_misf_G6 -> YJL091C_misfolding | cytoplasm | - | - | -
YJL091C_degradation_misfolding_c | YJL091C_misfolding -> YJL091C_subunit | cytoplasm | - | - | -
r_YJL091C_subunit_degradation | 637 H2O + 637 ATP + YJL091C_subunit -> 637 H+ + 637 phosphate + 13 L-glutamate + 9 L-methionine + 24 L-alanine + 9 L-glutamine + 637 ADP + 12 L-aspartate + 25 L-glycine + 16 L-arginine + 29 L-asparagine + 49 L-serine + 9 L-cysteine + 3 L-histidine + 39 L-isoleucine + 19 L-proline + 32 L-threonine + 10 L-tryptophan + 24 L-tyrosine + 75 L-leucine + 27 L-lysine + 37 L-phenylalanine + 30 L-valine | cytoplasm | - | - | -
YJL091C_GPI_G6 Mature | YJL091C_GPI_G6 -> YJL091C_GPI_G6_mature | Golgi | - | - | -
YJL097W ERAD misfold sec Kar2p complex | 5 H2O + 5 ATP + YJL097W -> 5 H+ + 5 phosphate + 5 ADP + YJL097W_misf | endoplasmic reticulum | - | - | -
YJL097W_ERAD2B | YJL097W_misf -> YJL097W_misf_G1 | endoplasmic reticulum | - | - | -
YJL097W_ER no real function3 | YJL097W_misf_G1 -> YJL097W_misf_G2 | endoplasmic reticulum | - | - | -
YJL097W_ER no real function4 | YJL097W_misf_G2 -> YJL097W_misf_G3 | endoplasmic reticulum | - | - | -
YJL097W_GPImisfoldII | YJL097W_misf_G3 -> YJL097W_misf_G4 | endoplasmic reticulum | - | - | -
YJL097W sec Cue1p Ubc6p Ubc7p Hrd1p Hrd3p Der1p complex | YJL097W_misf_G4 -> YJL097W_misf_G5 | endoplasmic reticulum | - | - | -
YJL097W_ERADM2_sec_Cue1p_Ubc6p_Ubc7p_Doa10p_complex | YJL097W_misf_G4 -> YJL097W_misf_G5 | endoplasmic reticulum | - | - | -
YJL097W_cycle_accumulation | YJL097W_misf -> YJL097W_misf2 | endoplasmic reticulum | - | - | -
YJL097W cycle accumulation sec acc kar2p complex | 50 H2O + 50 ATP + YJL097W_misf2 -> 50 H+ + 50 phosphate + 50 ADP + YJL097W_misfolding_acc | endoplasmic reticulum | - | - | -
YJL097W ERAD sec Dsk2p Rad23p Uba1p complex | YJL097W_misf_G6 -> YJL097W_misfolding | cytoplasm | - | - | -
YJL097W_degradation_misfolding_c | YJL097W_misfolding -> YJL097W_subunit | cytoplasm | - | - | -
r_YJL097W_subunit_degradation | 254 H2O + 254 ATP + YJL097W_subunit -> 254 H+ + 254 phosphate + 4 L-glutamate + 6 L-methionine + 14 L-alanine + 8 L-glutamine + 254 ADP + 10 L-glycine + 8 L-arginine + 6 L-asparagine + 16 L-serine + 2 L-cysteine + L-histidine + 18 L-isoleucine + 8 L-proline + 7 L-threonine + 3 L-tryptophan + 14 L-tyrosine + 33 L-leucine + 10 L-lysine + 11 L-phenylalanine + 18 L-valine | cytoplasm | - | - | -
YJL097W_COPII_TransM_ERGL1B_sec_Sec12p_Sar1p_Sec23p_Sec24p_Bet1p_Bos1p_complex Pre budding complex forming for soluble proteins | H2O + GTP + YJL097W -> H+ + phosphate + GDP + YJL097W_COP_coated | endoplasmic reticulum | - | - | -
YJL097W Mature | YJL097W -> YJL097W_mature | Golgi | - | - | -
YJL100W ERAD misfold sec Kar2p complex | 15 H2O + 15 ATP + YJL100W -> 15 H+ + 15 phosphate + 15 ADP + YJL100W_misf | endoplasmic reticulum | - | - | -
YJL100W_ERAD2B | YJL100W_misf -> YJL100W_misf_G1 | endoplasmic reticulum | - | - | -
YJL100W_ER no real function3 | YJL100W_misf_G1 -> YJL100W_misf_G2 | endoplasmic reticulum | - | - | -
YJL100W_ER no real function4 | YJL100W_misf_G2 -> YJL100W_misf_G3 | endoplasmic reticulum | - | - | -
YJL100W_GPImisfoldII | YJL100W_misf_G3 -> YJL100W_misf_G4 | endoplasmic reticulum | - | - | -
YJL100W_Survaliancecplx formation of misfoled protein_Yos9p_Hrd3p_Hrd1p_Usa1p_Der1p | YJL100W_misf_G4 -> YJL100W_misf_G5 | endoplasmic reticulum | - | - | -
YJL100W_cycle_accumulation | YJL100W_misf -> YJL100W_misf2 | endoplasmic reticulum | - | - | -
YJL100W cycle accumulation sec acc kar2p complex | 150 H2O + 150 ATP + YJL100W_misf2 -> 150 H+ + 150 phosphate + 150 ADP + YJL100W_misfolding_acc | endoplasmic reticulum | - | - | -
YJL100W ERAD sec Dsk2p Rad23p Uba1p complex | YJL100W_misf_G6 -> YJL100W_misfolding | cytoplasm | - | - | -
YJL100W_degradation_misfolding_c | YJL100W_misfolding -> YJL100W_subunit | cytoplasm | - | - | -
r_YJL100W_subunit_degradation | 789 H2O + 789 ATP + YJL100W_subunit -> 789 H+ + 789 phosphate + 47 L-glutamate + 9 L-methionine + 27 L-alanine + 31 L-glutamine + 789 ADP + 28 L-aspartate + 25 L-glycine + 29 L-arginine + 34 L-asparagine + 57 L-serine + 9 L-cysteine + 20 L-histidine + 26 L-isoleucine + 44 L-proline + 30 L-threonine + 15 L-tryptophan + 25 L-tyrosine + 51 L-leucine + 38 L-lysine + 31 L-phenylalanine + 32 L-valine | cytoplasm | - | - | -
YJL100W_s_COPII_normal_ERGL1A_sec_Sec12p_Sar1p_Sec23p_Sec24p_Erv29p_Bet1p_Bos1p_complex Pre budding complex forming for soluble proteins | H2O + GTP + YJL100W -> H+ + phosphate + GDP + YJL100W_COP_coated | endoplasmic reticulum | - | - | -
YJL100W Mature | YJL100W -> YJL100W_mature | Golgi | - | - | -
YJL129C_degradation_misfolding_c | YJL129C_misfolding -> YJL129C_subunit | cytoplasm | - | - | -
r_YJL129C_subunit_degradation | 1578 H2O + 1578 ATP + YJL129C_subunit -> 1578 H+ + 1578 phosphate + 62 L-glutamate + 27 L-methionine + 51 L-alanine + 41 L-glutamine + 1578 ADP + 92 L-aspartate + 70 L-glycine + 75 L-arginine + 83 L-asparagine + 122 L-serine + 9 L-cysteine + 38 L-histidine + 74 L-isoleucine + 49 L-proline + 75 L-threonine + 16 L-tryptophan + 43 L-tyrosine + 97 L-leucine + 84 L-lysine + 54 L-phenylalanine + 53 L-valine | cytoplasm | - | - | -
YJL129C M8 GLNG Golgi N linked glycosylation I sec Och1p complex | 15 GDP-alpha-D-mannose + YJL129C_M8 -> 15 GDP + YJL129C_M8_GNG_G1 | Golgi | - | - | -
YJL129C M8 GLNG Golgi N linked glycosylation II sec MPOLI complex | 135 GDP-alpha-D-mannose + YJL129C_M8_GNG_G1 -> 135 GDP + YJL129C_M8_GNG_G2 | Golgi | - | - | -
YJL129C M8 GLNG Golgi N linked glycosylation III sec MPoLII complex | 450 GDP-alpha-D-mannose + YJL129C_M8_GNG_G2 -> 450 GDP + YJL129C_M8_GNG_G3 | Golgi | - | - | -
YJL129C M8 GLNG Golgi N linked glycosylation II sec Mnn1p Mnn2p Mnn5p complex | 15 GDP-alpha-D-mannose + YJL129C_M8_GNG_G3 -> 15 GDP + YJL129C_M8_GNG_G4 | Golgi | - | - | -
YJL129C_M8_GNG_G4 Mature | YJL129C_M8_GNG_G4 -> YJL129C_M8_GNG_G4_mature | Golgi | - | - | -
YJL133W folding into m | YJL133W_peptide -> YJL133W_folding | mitochondrion | - | - | -
YJL133W Misfolding | YJL133W_folding -> YJL133W_misfolding | mitochondrion | - | - | -
YJL133W Misfolding | YJL133W_misfolding -> YJL133W_subunit | mitochondrion | - | - | -
YJL134W ERAD misfold sec Kar2p complex | 10 H2O + 10 ATP + YJL134W -> 10 H+ + 10 phosphate + 10 ADP + YJL134W_misf | endoplasmic reticulum | - | - | -
YJL134W_ERAD2B | YJL134W_misf -> YJL134W_misf_G1 | endoplasmic reticulum | - | - | -
YJL134W_ER no real function3 | YJL134W_misf_G1 -> YJL134W_misf_G2 | endoplasmic reticulum | - | - | -
YJL134W_ER no real function4 | YJL134W_misf_G2 -> YJL134W_misf_G3 | endoplasmic reticulum | - | - | -
YJL134W_GPImisfoldII | YJL134W_misf_G3 -> YJL134W_misf_G4 | endoplasmic reticulum | - | - | -
YJL134W sec Cue1p Ubc6p Ubc7p Hrd1p Hrd3p Der1p complex | YJL134W_misf_G4 -> YJL134W_misf_G5 | endoplasmic reticulum | - | - | -
YJL134W_ERADM2_sec_Cue1p_Ubc6p_Ubc7p_Doa10p_complex | YJL134W_misf_G4 -> YJL134W_misf_G5 | endoplasmic reticulum | - | - | -
YJL134W_cycle_accumulation | YJL134W_misf -> YJL134W_misf2 | endoplasmic reticulum | - | - | -
YJL134W cycle accumulation sec acc kar2p complex | 100 H2O + 100 ATP + YJL134W_misf2 -> 100 H+ + 100 phosphate + 100 ADP + YJL134W_misfolding_acc | endoplasmic reticulum | - | - | -
YJL134W ERAD sec Dsk2p Rad23p Uba1p complex | YJL134W_misf_G6 -> YJL134W_misfolding | cytoplasm | - | - | -
YJL134W_degradation_misfolding_c | YJL134W_misfolding -> YJL134W_subunit | cytoplasm | - | - | -
r_YJL134W_subunit_degradation | 531 H2O + 531 ATP + YJL134W_subunit -> 531 H+ + 531 phosphate + 15 L-glutamate + 14 L-methionine + 14 L-alanine + 6 L-glutamine + 531 ADP + 14 L-aspartate + 27 L-glycine + 23 L-arginine + 16 L-asparagine + 26 L-serine + 13 L-cysteine + 10 L-histidine + 23 L-isoleucine + 22 L-proline + 21 L-threonine + 10 L-tryptophan + 24 L-tyrosine + 50 L-leucine + 20 L-lysine + 29 L-phenylalanine + 33 L-valine | cytoplasm | - | - | -
YJL134W_COPII_TransM_ERGL1B_sec_Sec12p_Sar1p_Sec23p_Sec24p_Bet1p_Bos1p_complex Pre budding complex forming for soluble proteins | H2O + GTP + YJL134W -> H+ + phosphate + GDP + YJL134W_COP_coated | endoplasmic reticulum | - | - | -
YJL134W Mature | YJL134W -> YJL134W_mature | Golgi | - | - | -
YJL137C_degradation_misfolding_c | YJL137C_misfolding -> YJL137C_subunit | cytoplasm | - | - | -
r_YJL137C_subunit_degradation | 494 H2O + 494 ATP + YJL137C_subunit -> 494 H+ + 494 phosphate + 26 L-glutamate + 7 L-methionine + 18 L-alanine + 22 L-glutamine + 494 ADP + 26 L-aspartate + 10 L-glycine + 15 L-arginine + 17 L-asparagine + 20 L-serine + 5 L-cysteine + 12 L-histidine + 25 L-isoleucine + 21 L-proline + 23 L-threonine + 6 L-tryptophan + 15 L-tyrosine + 49 L-leucine + 27 L-lysine + 23 L-phenylalanine + 14 L-valine | cytoplasm | - | - | -
YJL137C OG M1 GLOG Golgi O linked manosylation I sec Kre2p ktr1p ktr3p complex | 9 GDP-alpha-D-mannose + YJL137C_OG_M1 -> 9 GDP + YJL137C_OG_M1_GOG_G1 | Golgi | - | - | -
YJL137C OG M1 GLOG Golgi O linked manosylation II sec Mnn1p complex | 6 GDP-alpha-D-mannose + YJL137C_OG_M1_GOG_G1 -> 6 GDP + YJL137C_OG_M1_GOG_G2 | Golgi | - | - | -
YJL137C_OG_M1_GOG_G2 Mature | YJL137C_OG_M1_GOG_G2 -> YJL137C_OG_M1_GOG_G2_mature | Golgi | - | - | -
YJL139C_degradation_misfolding_c | YJL139C_misfolding -> YJL139C_subunit | cytoplasm | - | - | -
r_YJL139C_subunit_degradation | 529 H2O + 529 ATP + YJL139C_subunit -> 529 H+ + 529 phosphate + 32 L-glutamate + 8 L-methionine + 15 L-alanine + 10 L-glutamine + 529 ADP + 34 L-aspartate + 20 L-glycine + 28 L-arginine + 20 L-asparagine + 31 L-serine + 7 L-cysteine + 9 L-histidine + 18 L-isoleucine + 15 L-proline + 18 L-threonine + 8 L-tryptophan + 32 L-tyrosine + 34 L-leucine + 21 L-lysine + 29 L-phenylalanine + 19 L-valine | cytoplasm | - | - | -
YJL139C M8 GLNG Golgi N linked glycosylation I sec Och1p complex | 5 GDP-alpha-D-mannose + YJL139C_M8 -> 5 GDP + YJL139C_M8_GNG_G1 | Golgi | - | - | -
YJL139C M8 GLNG Golgi N linked glycosylation II sec MPOLI complex | 45 GDP-alpha-D-mannose + YJL139C_M8_GNG_G1 -> 45 GDP + YJL139C_M8_GNG_G2 | Golgi | - | - | -
YJL139C M8 GLNG Golgi N linked glycosylation III sec MPoLII complex | 150 GDP-alpha-D-mannose + YJL139C_M8_GNG_G2 -> 150 GDP + YJL139C_M8_GNG_G3 | Golgi | - | - | -
YJL139C M8 GLNG Golgi N linked glycosylation II sec Mnn1p Mnn2p Mnn5p complex | 5 GDP-alpha-D-mannose + YJL139C_M8_GNG_G3 -> 5 GDP + YJL139C_M8_GNG_G4 | Golgi | - | - | -
YJL139C_M8_GNG_G4 Mature | YJL139C_M8_GNG_G4 -> YJL139C_M8_GNG_G4_mature | Golgi | - | - | -
YJL166W folding into m | YJL166W_peptide -> YJL166W_folding | mitochondrion | - | - | -
YJL166W Misfolding | YJL166W_folding -> YJL166W_misfolding | mitochondrion | - | - | -
YJL166W Misfolding | YJL166W_misfolding -> YJL166W_subunit | mitochondrion | - | - | -
YJL168C folding into n | YJL168C_peptide -> YJL168C_folding | nucleus | - | - | -
YJL168C Misfolding | YJL168C_folding -> YJL168C_misfolding | nucleus | - | - | -
YJL168C Misfolding | YJL168C_misfolding -> YJL168C_subunit | nucleus | - | - | -
YJL180C folding into m | YJL180C_peptide -> YJL180C_folding | mitochondrion | - | - | -
YJL180C Misfolding | YJL180C_folding -> YJL180C_misfolding | mitochondrion | - | - | -
YJL180C Misfolding | YJL180C_misfolding -> YJL180C_subunit | mitochondrion | - | - | -
YJL196C ERAD misfold sec Kar2p complex | 8 H2O + 8 ATP + YJL196C -> 8 H+ + 8 phosphate + 8 ADP + YJL196C_misf | endoplasmic reticulum | - | - | -
YJL196C_ERAD2B | YJL196C_misf -> YJL196C_misf_G1 | endoplasmic reticulum | - | - | -
YJL196C_ER no real function3 | YJL196C_misf_G1 -> YJL196C_misf_G2 | endoplasmic reticulum | - | - | -
YJL196C_ER no real function4 | YJL196C_misf_G2 -> YJL196C_misf_G3 | endoplasmic reticulum | - | - | -
YJL196C_GPImisfoldII | YJL196C_misf_G3 -> YJL196C_misf_G4 | endoplasmic reticulum | - | - | -
YJL196C sec Cue1p Ubc6p Ubc7p Hrd1p Hrd3p Der1p complex | YJL196C_misf_G4 -> YJL196C_misf_G5 | endoplasmic reticulum | - | - | -
YJL196C_ERADM2_sec_Cue1p_Ubc6p_Ubc7p_Doa10p_complex | YJL196C_misf_G4 -> YJL196C_misf_G5 | endoplasmic reticulum | - | - | -
YJL196C_cycle_accumulation | YJL196C_misf -> YJL196C_misf2 | endoplasmic reticulum | - | - | -
YJL196C cycle accumulation sec acc kar2p complex | 80 H2O + 80 ATP + YJL196C_misf2 -> 80 H+ + 80 phosphate + 80 ADP + YJL196C_misfolding_acc | endoplasmic reticulum | - | - | -
YJL196C ERAD sec Dsk2p Rad23p Uba1p complex | YJL196C_misf_G6 -> YJL196C_misfolding | cytoplasm | - | - | -
YJL196C_degradation_misfolding_c | YJL196C_misfolding -> YJL196C_subunit | cytoplasm | - | - | -
r_YJL196C_subunit_degradation | 403 H2O + 403 ATP + YJL196C_subunit -> 403 H+ + 403 phosphate + 9 L-glutamate + 12 L-methionine + 22 L-alanine + 10 L-glutamine + 403 ADP + 7 L-aspartate + 13 L-glycine + 13 L-arginine + 12 L-asparagine + 16 L-serine + 7 L-cysteine + 7 L-histidine + 16 L-isoleucine + 11 L-proline + 18 L-threonine + 10 L-tryptophan + 22 L-tyrosine + 36 L-leucine + 18 L-lysine + 22 L-phenylalanine + 30 L-valine | cytoplasm | - | - | -
YJL196C_COPII_TransM_ERGL1B_sec_Sec12p_Sar1p_Sec23p_Sec24p_Bet1p_Bos1p_complex Pre budding complex forming for soluble proteins | H2O + GTP + YJL196C -> H+ + phosphate + GDP + YJL196C_COP_coated | endoplasmic reticulum | - | - | -
YJL196C Mature | YJL196C -> YJL196C_mature | Golgi | - | - | -
YJL196C_mature_GLER3_final demand | YJL196C_mature -> YJL196C_folding | endoplasmic reticulum | - | - | -
YJL198W ERAD misfold sec Kar2p complex | 22 H2O + 22 ATP + YJL198W -> 22 H+ + 22 phosphate + 22 ADP + YJL198W_misf | endoplasmic reticulum | - | - | -
YJL198W_ERAD2B | YJL198W_misf -> YJL198W_misf_G1 | endoplasmic reticulum | - | - | -
YJL198W_ER no real function3 | YJL198W_misf_G1 -> YJL198W_misf_G2 | endoplasmic reticulum | - | - | -
YJL198W_ER no real function4 | YJL198W_misf_G2 -> YJL198W_misf_G3 | endoplasmic reticulum | - | - | -
YJL198W_GPImisfoldII | YJL198W_misf_G3 -> YJL198W_misf_G4 | endoplasmic reticulum | - | - | -
YJL198W_Survaliancecplx formation of misfoled protein_Yos9p_Hrd3p_Hrd1p_Usa1p_Der1p | YJL198W_misf_G4 -> YJL198W_misf_G5 | endoplasmic reticulum | - | - | -
YJL198W_cycle_accumulation | YJL198W_misf -> YJL198W_misf2 | endoplasmic reticulum | - | - | -
YJL198W cycle accumulation sec acc kar2p complex | 220 H2O + 220 ATP + YJL198W_misf2 -> 220 H+ + 220 phosphate + 220 ADP + YJL198W_misfolding_acc | endoplasmic reticulum | - | - | -
YJL198W ERAD sec Dsk2p Rad23p Uba1p complex | YJL198W_misf_G6 -> YJL198W_misfolding | cytoplasm | - | - | -
YJL198W_degradation_misfolding_c | YJL198W_misfolding -> YJL198W_subunit | cytoplasm | - | - | -
r_YJL198W_subunit_degradation | 1145 H2O + 1145 ATP + YJL198W_subunit -> 1145 H+ + 1145 phosphate + 41 L-glutamate + 23 L-methionine + 75 L-alanine + 26 L-glutamine + 1145 ADP + 47 L-aspartate + 47 L-glycine + 20 L-arginine + 38 L-asparagine + 73 L-serine + 10 L-cysteine + 12 L-histidine + 69 L-isoleucine + 31 L-proline + 52 L-threonine + 12 L-tryptophan + 28 L-tyrosine + 106 L-leucine + 66 L-lysine + 50 L-phenylalanine + 56 L-valine | cytoplasm | - | - | -
YJL198W_COPII_TransM_ERGL1B_sec_Sec12p_Sar1p_Sec23p_Sec24p_Bet1p_Bos1p_complex Pre budding complex forming for soluble proteins | H2O + GTP + YJL198W -> H+ + phosphate + GDP + YJL198W_COP_coated | endoplasmic reticulum | - | - | -
YJL198W Mature | YJL198W -> YJL198W_mature | Golgi | - | - | -
YJL200C folding into m | YJL200C_peptide -> YJL200C_folding | mitochondrion | - | - | -
YJL200C Misfolding | YJL200C_folding -> YJL200C_misfolding | mitochondrion | - | - | -
YJL200C Misfolding | YJL200C_misfolding -> YJL200C_subunit | mitochondrion | - | - | -
YJL212C_degradation_misfolding_c | YJL212C_misfolding -> YJL212C_subunit | cytoplasm | - | - | -
r_YJL212C_subunit_degradation | 1038 H2O + 1038 ATP + YJL212C_subunit -> 1038 H+ + 1038 phosphate + 25 L-glutamate + 23 L-methionine + 47 L-alanine + 22 L-glutamine + 1038 ADP + 29 L-aspartate + 47 L-glycine + 26 L-arginine + 46 L-asparagine + 52 L-serine + 12 L-cysteine + 12 L-histidine + 59 L-isoleucine + 43 L-proline + 49 L-threonine + 26 L-tryptophan + 45 L-tyrosine + 71 L-leucine + 42 L-lysine + 60 L-phenylalanine + 64 L-valine | cytoplasm | - | - | -
YJL212C M8 GLNG Golgi N linked glycosylation I sec Och1p complex | 2 GDP-alpha-D-mannose + YJL212C_M8 -> 2 GDP + YJL212C_M8_GNG_G1 | Golgi | - | - | -
YJL212C M8 GLNG Golgi N linked glycosylation II sec MPOLI complex | 18 GDP-alpha-D-mannose + YJL212C_M8_GNG_G1 -> 18 GDP + YJL212C_M8_GNG_G2 | Golgi | - | - | -
YJL212C M8 GLNG Golgi N linked glycosylation III sec MPoLII complex | 60 GDP-alpha-D-mannose + YJL212C_M8_GNG_G2 -> 60 GDP + YJL212C_M8_GNG_G3 | Golgi | - | - | -
YJL212C M8 GLNG Golgi N linked glycosylation II sec Mnn1p Mnn2p Mnn5p complex | 2 GDP-alpha-D-mannose + YJL212C_M8_GNG_G3 -> 2 GDP + YJL212C_M8_GNG_G4 | Golgi | - | - | -
YJL212C_M8_GNG_G4 Mature | YJL212C_M8_GNG_G4 -> YJL212C_M8_GNG_G4_mature | Golgi | - | - | -
YJL214W_degradation_misfolding_c | YJL214W_misfolding -> YJL214W_subunit | cytoplasm | - | - | -
r_YJL214W_subunit_degradation | 739 H2O + 739 ATP + YJL214W_subunit -> 739 H+ + 739 phosphate + 32 L-glutamate + 22 L-methionine + 37 L-alanine + 11 L-glutamine + 739 ADP + 20 L-aspartate + 46 L-glycine + 20 L-arginine + 21 L-asparagine + 47 L-serine + 18 L-cysteine + 4 L-histidine + 40 L-isoleucine + 21 L-proline + 36 L-threonine + 11 L-tryptophan + 27 L-tyrosine + 42 L-leucine + 25 L-lysine + 43 L-phenylalanine + 47 L-valine | cytoplasm | - | - | -
YJL214W M8 GLNG Golgi N linked glycosylation I sec Och1p complex | 3 GDP-alpha-D-mannose + YJL214W_M8 -> 3 GDP + YJL214W_M8_GNG_G1 | Golgi | - | - | -
YJL214W M8 GLNG Golgi N linked glycosylation II sec MPOLI complex | 27 GDP-alpha-D-mannose + YJL214W_M8_GNG_G1 -> 27 GDP + YJL214W_M8_GNG_G2 | Golgi | - | - | -
YJL214W M8 GLNG Golgi N linked glycosylation III sec MPoLII complex | 90 GDP-alpha-D-mannose + YJL214W_M8_GNG_G2 -> 90 GDP + YJL214W_M8_GNG_G3 | Golgi | - | - | -
YJL214W M8 GLNG Golgi N linked glycosylation II sec Mnn1p Mnn2p Mnn5p complex | 3 GDP-alpha-D-mannose + YJL214W_M8_GNG_G3 -> 3 GDP + YJL214W_M8_GNG_G4 | Golgi | - | - | -
YJL214W_M8_GNG_G4 Mature | YJL214W_M8_GNG_G4 -> YJL214W_M8_GNG_G4_mature | Golgi | - | - | -
YJL219W_degradation_misfolding_c | YJL219W_misfolding -> YJL219W_subunit | cytoplasm | - | - | -
r_YJL219W_subunit_degradation | 737 H2O + 737 ATP + YJL219W_subunit -> 737 H+ + 737 phosphate + 19 L-glutamate + 18 L-methionine + 38 L-alanine + 16 L-glutamine + 737 ADP + 21 L-aspartate + 51 L-glycine + 20 L-arginine + 24 L-asparagine + 47 L-serine + 11 L-cysteine + 4 L-histidine + 46 L-isoleucine + 18 L-proline + 42 L-threonine + 13 L-tryptophan + 25 L-tyrosine + 45 L-leucine + 25 L-lysine + 42 L-phenylalanine + 43 L-valine | cytoplasm | - | - | -
YJL219W M8 GLNG Golgi N linked glycosylation I sec Och1p complex | 2 GDP-alpha-D-mannose + YJL219W_M8 -> 2 GDP + YJL219W_M8_GNG_G1 | Golgi | - | - | -
YJL219W M8 GLNG Golgi N linked glycosylation II sec MPOLI complex | 18 GDP-alpha-D-mannose + YJL219W_M8_GNG_G1 -> 18 GDP + YJL219W_M8_GNG_G2 | Golgi | - | - | -
YJL219W M8 GLNG Golgi N linked glycosylation III sec MPoLII complex | 60 GDP-alpha-D-mannose + YJL219W_M8_GNG_G2 -> 60 GDP + YJL219W_M8_GNG_G3 | Golgi | - | - | -
YJL219W M8 GLNG Golgi N linked glycosylation II sec Mnn1p Mnn2p Mnn5p complex | 2 GDP-alpha-D-mannose + YJL219W_M8_GNG_G3 -> 2 GDP + YJL219W_M8_GNG_G4 | Golgi | - | - | -
YJL219W_M8_GNG_G4 Mature | YJL219W_M8_GNG_G4 -> YJL219W_M8_GNG_G4_mature | Golgi | - | - | -
YJR001W ERAD misfold sec Kar2p complex | 15 H2O + 15 ATP + YJR001W -> 15 H+ + 15 phosphate + 15 ADP + YJR001W_misf | endoplasmic reticulum | - | - | -
YJR001W_ERAD2B | YJR001W_misf -> YJR001W_misf_G1 | endoplasmic reticulum | - | - | -
YJR001W_ER no real function3 | YJR001W_misf_G1 -> YJR001W_misf_G2 | endoplasmic reticulum | - | - | -
YJR001W_ER no real function4 | YJR001W_misf_G2 -> YJR001W_misf_G3 | endoplasmic reticulum | - | - | -
YJR001W_GPImisfoldII | YJR001W_misf_G3 -> YJR001W_misf_G4 | endoplasmic reticulum | - | - | -
YJR001W_Survaliancecplx formation of misfoled protein_Yos9p_Hrd3p_Hrd1p_Usa1p_Der1p | YJR001W_misf_G4 -> YJR001W_misf_G5 | endoplasmic reticulum | - | - | -
YJR001W_cycle_accumulation | YJR001W_misf -> YJR001W_misf2 | endoplasmic reticulum | - | - | -
YJR001W cycle accumulation sec acc kar2p complex | 150 H2O + 150 ATP + YJR001W_misf2 -> 150 H+ + 150 phosphate + 150 ADP + YJR001W_misfolding_acc | endoplasmic reticulum | - | - | -
YJR001W ERAD sec Dsk2p Rad23p Uba1p complex | YJR001W_misf_G6 -> YJR001W_misfolding | cytoplasm | - | - | -
YJR001W_degradation_misfolding_c | YJR001W_misfolding -> YJR001W_subunit | cytoplasm | - | - | -
r_YJR001W_subunit_degradation | 782 H2O + 782 ATP + YJR001W_subunit -> 782 H+ + 782 phosphate + 16 L-glutamate + 14 L-methionine + 43 L-alanine + 10 L-glutamine + 782 ADP + 31 L-aspartate + 44 L-glycine + 28 L-arginine + 29 L-asparagine + 54 L-serine + 14 L-cysteine + 8 L-histidine + 51 L-isoleucine + 29 L-proline + 43 L-threonine + 5 L-tryptophan + 12 L-tyrosine + 72 L-leucine + 24 L-lysine + 34 L-phenylalanine + 42 L-valine | cytoplasm | - | - | -
YJR001W_COPII_TransM_ERGL1B_sec_Sec12p_Sar1p_Sec23p_Sec24p_Bet1p_Bos1p_complex Pre budding complex forming for soluble proteins | H2O + GTP + YJR001W -> H+ + phosphate + GDP + YJR001W_COP_coated | endoplasmic reticulum | - | - | -
YJR001W Mature | YJR001W -> YJR001W_mature | Golgi | - | - | -
YJR013W_GPI_the luminal part of the protein is attached to a GPI anchor via a phosphoethanolaminethe luminal part of the protein is attached to a GPI anchor via a phosphoethanolamine_GPIR_complex | 6-O-2-O-((2-aminoethyl)phosphoryl)-alpha-D-mannosyl-(1-2)-{alpha-D-mannosyl-2-O-((2-aminoethyl)phosphoryl)-(1-2)-alpha-D-mannosyl-(1-6)-2-O-((2-aminoethyl)phosphoryl)-alpha-D-mannosyl-(1-4)-alpha-D-glucosaminyl}-O-acyl-1-phosphatidyl-1D-myo-inositol + YJR013W -> H2O + YJR013W_GPI_G1 | endoplasmic reticulum | - | - | -
YJR013W_GPI_removal of the unsaturated acyl chain at the sn-2 position of diacylglycerol to form lyso-GPI_Per1p | H2O + YJR013W_GPI_G2 -> oleate + YJR013W_GPI_G3 | endoplasmic reticulum | - | - | -
YJR013W_GPI_C26 saturated acyl chain is transferred to the sn-2 position_Gup1p | hexacosanoyl-CoA + YJR013W_GPI_G3 -> H+ + CoA + YJR013W_GPI_G4 | endoplasmic reticulum | - | - | -
YJR013W GPI G6 ERAD sec Dsk2p Rad23p Uba1p complex | YJR013W_GPI_G6_misf_G6 -> YJR013W_misfolding | cytoplasm | - | - | -
YJR013W_degradation_misfolding_c | YJR013W_misfolding -> YJR013W_subunit | cytoplasm | - | - | -
r_YJR013W_subunit_degradation | 496 H2O + 496 ATP + YJR013W_subunit -> 496 H+ + 496 phosphate + 9 L-glutamate + 7 L-methionine + 16 L-alanine + 13 L-glutamine + 496 ADP + 11 L-aspartate + 23 L-glycine + 14 L-arginine + 21 L-asparagine + 19 L-serine + 6 L-cysteine + 8 L-histidine + 30 L-isoleucine + 13 L-proline + 26 L-threonine + 12 L-tryptophan + 30 L-tyrosine + 54 L-leucine + 18 L-lysine + 29 L-phenylalanine + 24 L-valine | cytoplasm | - | - | -
YJR013W_GPI_G6 Mature | YJR013W_GPI_G6 -> YJR013W_GPI_G6_mature | Golgi | - | - | -
YJR016C folding into m | YJR016C_peptide -> YJR016C_folding | mitochondrion | - | - | -
YJR016C Misfolding | YJR016C_folding -> YJR016C_misfolding | mitochondrion | - | - | -
YJR016C Misfolding | YJR016C_misfolding -> YJR016C_subunit | mitochondrion | - | - | -
YJR019C folding into m | YJR019C_peptide -> YJR019C_folding | mitochondrion | - | - | -
YJR019C Misfolding | YJR019C_folding -> YJR019C_misfolding | mitochondrion | - | - | -
YJR019C Misfolding | YJR019C_misfolding -> YJR019C_subunit | mitochondrion | - | - | -
YJR040W ERAD misfold sec Kar2p complex | 20 H2O + 20 ATP + YJR040W -> 20 H+ + 20 phosphate + 20 ADP + YJR040W_misf | endoplasmic reticulum | - | - | -
YJR040W_ERAD2B | YJR040W_misf -> YJR040W_misf_G1 | endoplasmic reticulum | - | - | -
YJR040W_ER no real function3 | YJR040W_misf_G1 -> YJR040W_misf_G2 | endoplasmic reticulum | - | - | -
YJR040W_ER no real function4 | YJR040W_misf_G2 -> YJR040W_misf_G3 | endoplasmic reticulum | - | - | -
YJR040W_GPImisfoldII | YJR040W_misf_G3 -> YJR040W_misf_G4 | endoplasmic reticulum | - | - | -
YJR040W_Survaliancecplx formation of misfoled protein_Yos9p_Hrd3p_Hrd1p_Usa1p_Der1p | YJR040W_misf_G4 -> YJR040W_misf_G5 | endoplasmic reticulum | - | - | -
YJR040W_cycle_accumulation | YJR040W_misf -> YJR040W_misf2 | endoplasmic reticulum | - | - | -
YJR040W cycle accumulation sec acc kar2p complex | 200 H2O + 200 ATP + YJR040W_misf2 -> 200 H+ + 200 phosphate + 200 ADP + YJR040W_misfolding_acc | endoplasmic reticulum | - | - | -
YJR040W ERAD sec Dsk2p Rad23p Uba1p complex | YJR040W_misf_G6 -> YJR040W_misfolding | cytoplasm | - | - | -
YJR040W_degradation_misfolding_c | YJR040W_misfolding -> YJR040W_subunit | cytoplasm | - | - | -
r_YJR040W_subunit_degradation | 1012 H2O + 1012 ATP + YJR040W_subunit -> 1012 H+ + 1012 phosphate + 52 L-glutamate + 18 L-methionine + 49 L-alanine + 16 L-glutamine + 1012 ADP + 24 L-aspartate + 50 L-glycine + 31 L-arginine + 35 L-asparagine + 58 L-serine + 14 L-cysteine + 13 L-histidine + 68 L-isoleucine + 22 L-proline + 57 L-threonine + 12 L-tryptophan + 30 L-tyrosine + 78 L-leucine + 43 L-lysine + 50 L-phenylalanine + 60 L-valine | cytoplasm | - | - | -
YJR040W_COPII_TransM_ERGL1B_sec_Sec12p_Sar1p_Sec23p_Sec24p_Bet1p_Bos1p_complex Pre budding complex forming for soluble proteins | H2O + GTP + YJR040W -> H+ + phosphate + GDP + YJR040W_COP_coated | endoplasmic reticulum | - | - | -
YJR040W Mature | YJR040W -> YJR040W_mature | Golgi | - | - | -
YJR048W folding into m | YJR048W_peptide -> YJR048W_folding | mitochondrion | - | - | -
YJR048W Misfolding | YJR048W_folding -> YJR048W_misfolding | mitochondrion | - | - | -
YJR048W Misfolding | YJR048W_misfolding -> YJR048W_subunit | mitochondrion | - | - | -
YJR051W folding into m | YJR051W_peptide -> YJR051W_folding | mitochondrion | - | - | -
YJR051W Misfolding | YJR051W_folding -> YJR051W_misfolding | mitochondrion | - | - | -
YJR051W Misfolding | YJR051W_misfolding -> YJR051W_subunit | mitochondrion | - | - | -
YJR057W folding into n | YJR057W_peptide -> YJR057W_folding | nucleus | - | - | -
YJR057W Misfolding | YJR057W_folding -> YJR057W_misfolding | nucleus | - | - | -
YJR057W Misfolding | YJR057W_misfolding -> YJR057W_subunit | nucleus | - | - | -
YJR073C ERAD misfold sec Kar2p complex | 5 H2O + 5 ATP + YJR073C -> 5 H+ + 5 phosphate + 5 ADP + YJR073C_misf | endoplasmic reticulum | - | - | -
YJR073C_ERAD2B | YJR073C_misf -> YJR073C_misf_G1 | endoplasmic reticulum | - | - | -
YJR073C_ER no real function3 | YJR073C_misf_G1 -> YJR073C_misf_G2 | endoplasmic reticulum | - | - | -
YJR073C_ER no real function4 | YJR073C_misf_G2 -> YJR073C_misf_G3 | endoplasmic reticulum | - | - | -
YJR073C_GPImisfoldII | YJR073C_misf_G3 -> YJR073C_misf_G4 | endoplasmic reticulum | - | - | -
YJR073C_Survaliancecplx formation of misfoled protein_Yos9p_Hrd3p_Hrd1p_Usa1p_Der1p | YJR073C_misf_G4 -> YJR073C_misf_G5 | endoplasmic reticulum | - | - | -
YJR073C_cycle_accumulation | YJR073C_misf -> YJR073C_misf2 | endoplasmic reticulum | - | - | -
YJR073C cycle accumulation sec acc kar2p complex | 50 H2O + 50 ATP + YJR073C_misf2 -> 50 H+ + 50 phosphate + 50 ADP + YJR073C_misfolding_acc | endoplasmic reticulum | - | - | -
YJR073C ERAD sec Dsk2p Rad23p Uba1p complex | YJR073C_misf_G6 -> YJR073C_misfolding | cytoplasm | - | - | -
YJR073C_degradation_misfolding_c | YJR073C_misfolding -> YJR073C_subunit | cytoplasm | - | - | -
r_YJR073C_subunit_degradation | 267 H2O + 267 ATP + YJR073C_subunit -> 267 H+ + 267 phosphate + 9 L-glutamate + 13 L-methionine + 14 L-alanine + 8 L-glutamine + 267 ADP + 5 L-aspartate + 17 L-glycine + 7 L-arginine + 8 L-asparagine + 14 L-serine + 4 L-cysteine + 3 L-histidine + 14 L-isoleucine + 6 L-proline + 11 L-threonine + 3 L-tryptophan + 11 L-tyrosine + 21 L-leucine + 13 L-lysine + 11 L-phenylalanine + 15 L-valine | cytoplasm | - | - | -
YJR073C_COPII_TransM_ERGL1B_sec_Sec12p_Sar1p_Sec23p_Sec24p_Bet1p_Bos1p_complex Pre budding complex forming for soluble proteins | H2O + GTP + YJR073C -> H+ + phosphate + GDP + YJR073C_COP_coated | endoplasmic reticulum | - | - | -
YJR073C Mature | YJR073C -> YJR073C_mature | Golgi | - | - | -
YJR077C folding into m | YJR077C_peptide -> YJR077C_folding | mitochondrion | - | - | -
YJR077C Misfolding | YJR077C_folding -> YJR077C_misfolding | mitochondrion | - | - | -
YJR077C Misfolding | YJR077C_misfolding -> YJR077C_subunit | mitochondrion | - | - | -
YJR095W folding into m | YJR095W_peptide -> YJR095W_folding | mitochondrion | - | - | -
YJR095W Misfolding | YJR095W_folding -> YJR095W_misfolding | mitochondrion | - | - | -
YJR095W Misfolding | YJR095W_misfolding -> YJR095W_subunit | mitochondrion | - | - | -
YJR104C_DSB_PDI_BIP_NEFS_complex Formation of folding complex with Kar2ATP and disulfide bond formation | 3.875 H2O + 3.875 ATP + YJR104C -> 3.875 H+ + 3.875 phosphate + 3.875 ADP + YJR104C_Kar2ATPcplx | endoplasmic reticulum | - | - | -
YJR104C DSB ERAD sec Dsk2p Rad23p Uba1p complex | YJR104C_DSB_misf_G6 -> YJR104C_misfolding | cytoplasm | - | - | -
YJR104C_degradation_misfolding_c | YJR104C_misfolding -> YJR104C_subunit | cytoplasm | - | - | -
r_YJR104C_subunit_degradation | 200 H2O + 200 ATP + YJR104C_subunit -> 200 H+ + 200 phosphate + 10 L-glutamate + 3 L-methionine + 13 L-alanine + 3 L-glutamine + 200 ADP + 9 L-aspartate + 22 L-glycine + 4 L-arginine + 8 L-asparagine + 11 L-serine + 2 L-cysteine + 6 L-histidine + 6 L-isoleucine + 8 L-proline + 10 L-threonine + L-tyrosine + 6 L-leucine + 10 L-lysine + 6 L-phenylalanine + 17 L-valine | cytoplasm | - | - | -
YJR104C_DSB Mature | YJR104C_DSB -> YJR104C_DSB_mature | Golgi | - | - | -
YJR105W folding into n | YJR105W_peptide -> YJR105W_folding | nucleus | - | - | -
YJR105W Misfolding | YJR105W_folding -> YJR105W_misfolding | nucleus | - | - | -
YJR105W Misfolding | YJR105W_misfolding -> YJR105W_subunit | nucleus | - | - | -
YJR121W folding into m | YJR121W_peptide -> YJR121W_folding | mitochondrion | - | - | -
YJR121W Misfolding | YJR121W_folding -> YJR121W_misfolding | mitochondrion | - | - | -
YJR121W Misfolding | YJR121W_misfolding -> YJR121W_subunit | mitochondrion | - | - | -
YJR131W_DSB_PDI_BIP_NEFS_complex Formation of folding complex with Kar2ATP and disulfide bond formation | 13.75 H2O + 13.75 ATP + YJR131W -> 13.75 H+ + 13.75 phosphate + 13.75 ADP + YJR131W_Kar2ATPcplx | endoplasmic reticulum | - | - | -
YJR131W_degradation_misfolding_c | YJR131W_misfolding -> YJR131W_subunit | cytoplasm | - | - | -
r_YJR131W_subunit_degradation | 686 H2O + 686 ATP + YJR131W_subunit -> 686 H+ + 686 phosphate + 38 L-glutamate + 16 L-methionine + 22 L-alanine + 14 L-glutamine + 686 ADP + 33 L-aspartate + 36 L-glycine + 24 L-arginine + 21 L-asparagine + 47 L-serine + 5 L-cysteine + 18 L-histidine + 23 L-isoleucine + 19 L-proline + 33 L-threonine + 13 L-tryptophan + 29 L-tyrosine + 60 L-leucine + 27 L-lysine + 27 L-phenylalanine + 24 L-valine | cytoplasm | - | - | -
YJR131W DSB M8 GLNG Golgi N linked glycosylation I sec Och1p complex | 3 GDP-alpha-D-mannose + YJR131W_DSB_M8 -> 3 GDP + YJR131W_DSB_M8_GNG_G1 | Golgi | - | - | -
YJR131W DSB M8 GLNG Golgi N linked glycosylation II sec MPOLI complex | 27 GDP-alpha-D-mannose + YJR131W_DSB_M8_GNG_G1 -> 27 GDP + YJR131W_DSB_M8_GNG_G2 | Golgi | - | - | -
YJR131W DSB M8 GLNG Golgi N linked glycosylation III sec MPoLII complex | 90 GDP-alpha-D-mannose + YJR131W_DSB_M8_GNG_G2 -> 90 GDP + YJR131W_DSB_M8_GNG_G3 | Golgi | - | - | -
YJR131W DSB M8 GLNG Golgi N linked glycosylation II sec Mnn1p Mnn2p Mnn5p complex | 3 GDP-alpha-D-mannose + YJR131W_DSB_M8_GNG_G3 -> 3 GDP + YJR131W_DSB_M8_GNG_G4 | Golgi | - | - | -
YJR131W_DSB_M8_GNG_G4 Mature | YJR131W_DSB_M8_GNG_G4 -> YJR131W_DSB_M8_GNG_G4_mature | Golgi | - | - | -
YJR139C folding into n | YJR139C_peptide -> YJR139C_folding | nucleus | - | - | -
YJR139C Misfolding | YJR139C_folding -> YJR139C_misfolding | nucleus | - | - | -
YJR139C Misfolding | YJR139C_misfolding -> YJR139C_subunit | nucleus | - | - | -
YJR143C_degradation_misfolding_c | YJR143C_misfolding -> YJR143C_subunit | cytoplasm | - | - | -
r_YJR143C_subunit_degradation | 990 H2O + 990 ATP + YJR143C_subunit -> 990 H+ + 990 phosphate + 39 L-glutamate + 13 L-methionine + 47 L-alanine + 22 L-glutamine + 990 ADP + 37 L-aspartate + 36 L-glycine + 25 L-arginine + 25 L-asparagine + 56 L-serine + 11 L-cysteine + 27 L-histidine + 44 L-isoleucine + 41 L-proline + 40 L-threonine + 23 L-tryptophan + 39 L-tyrosine + 74 L-leucine + 44 L-lysine + 59 L-phenylalanine + 61 L-valine | cytoplasm | - | - | -
YJR143C M8 GLNG Golgi N linked glycosylation I sec Och1p complex | GDP-alpha-D-mannose + YJR143C_M8 -> GDP + YJR143C_M8_GNG_G1 | Golgi | - | - | -
YJR143C M8 GLNG Golgi N linked glycosylation II sec MPOLI complex | 9 GDP-alpha-D-mannose + YJR143C_M8_GNG_G1 -> 9 GDP + YJR143C_M8_GNG_G2 | Golgi | - | - | -
YJR143C M8 GLNG Golgi N linked glycosylation III sec MPoLII complex | 30 GDP-alpha-D-mannose + YJR143C_M8_GNG_G2 -> 30 GDP + YJR143C_M8_GNG_G3 | Golgi | - | - | -
YJR143C M8 GLNG Golgi N linked glycosylation II sec Mnn1p Mnn2p Mnn5p complex | GDP-alpha-D-mannose + YJR143C_M8_GNG_G3 -> GDP + YJR143C_M8_GNG_G4 | Golgi | - | - | -
YJR143C_M8_GNG_G4 Mature | YJR143C_M8_GNG_G4 -> YJR143C_M8_GNG_G4_mature | Golgi | - | - | -
YJR152W ERAD misfold sec Kar2p complex | 14 H2O + 14 ATP + YJR152W -> 14 H+ + 14 phosphate + 14 ADP + YJR152W_misf | endoplasmic reticulum | - | - | -
YJR152W_ERAD2B | YJR152W_misf -> YJR152W_misf_G1 | endoplasmic reticulum | - | - | -
YJR152W_ER no real function3 | YJR152W_misf_G1 -> YJR152W_misf_G2 | endoplasmic reticulum | - | - | -
YJR152W_ER no real function4 | YJR152W_misf_G2 -> YJR152W_misf_G3 | endoplasmic reticulum | - | - | -
YJR152W_GPImisfoldII | YJR152W_misf_G3 -> YJR152W_misf_G4 | endoplasmic reticulum | - | - | -
YJR152W_Survaliancecplx formation of misfoled protein_Yos9p_Hrd3p_Hrd1p_Usa1p_Der1p | YJR152W_misf_G4 -> YJR152W_misf_G5 | endoplasmic reticulum | - | - | -
YJR152W_cycle_accumulation | YJR152W_misf -> YJR152W_misf2 | endoplasmic reticulum | - | - | -
YJR152W cycle accumulation sec acc kar2p complex | 140 H2O + 140 ATP + YJR152W_misf2 -> 140 H+ + 140 phosphate + 140 ADP + YJR152W_misfolding_acc | endoplasmic reticulum | - | - | -
YJR152W ERAD sec Dsk2p Rad23p Uba1p complex | YJR152W_misf_G6 -> YJR152W_misfolding | cytoplasm | - | - | -
YJR152W_degradation_misfolding_c | YJR152W_misfolding -> YJR152W_subunit | cytoplasm | - | - | -
r_YJR152W_subunit_degradation | 705 H2O + 705 ATP + YJR152W_subunit -> 705 H+ + 705 phosphate + 27 L-glutamate + 19 L-methionine + 49 L-alanine + 13 L-glutamine + 705 ADP + 18 L-aspartate + 29 L-glycine + 18 L-arginine + 25 L-asparagine + 45 L-serine + 8 L-cysteine + 6 L-histidine + 47 L-isoleucine + 19 L-proline + 28 L-threonine + 12 L-tryptophan + 23 L-tyrosine + 54 L-leucine + 34 L-lysine + 31 L-phenylalanine + 39 L-valine | cytoplasm | - | - | -
YJR152W_COPII_TransM_ERGL1B_sec_Sec12p_Sar1p_Sec23p_Sec24p_Bet1p_Bos1p_complex Pre budding complex forming for soluble proteins | H2O + GTP + YJR152W -> H+ + phosphate + GDP + YJR152W_COP_coated | endoplasmic reticulum | - | - | -
YJR152W Mature | YJR152W -> YJR152W_mature | Golgi | - | - | -